Path2Models BMID000000142708: Galactose metabolism
Organism: Oligotropha carboxidovorans (strain ATCC 49405 / DSM 1227 / OM5)
6 reactions and 7 genes.
The model assigns no subsystems; reactions are grouped by the KEGG pathway of their KEGG reaction, so a group may be only a fragment of its pathway. Arrows are two-way because the pipeline did not curate directions.

1. alpha-D-Glucose 1-phosphate 1,6-phosphomutase, EC 5.4.2.10, 5.4.2.2, 5.4.2.5, 5.4.2.6, 5.4.2.8
   alpha-D-glucose 6-phosphate(2-) <-> alpha-D-glucose 1-phosphate(2-)  (intracellular)
   Genes: OCA5_c05810 or MetaCyc_GJPZ_581_MONOMER

2. UTP:alpha-D-glucose-1-phosphate uridylyltransferase, EC 2.7.7.9
   H(+) + diphosphate(3-) + UDP-D-glucose(2-) <-> H(+) + UTP (3-) + alpha-D-glucose 1-phosphate(2-)  (intracellular)
   Genes: OCA5_c30220 or MetaCyc_GJPZ_3020_MONOMER

3. ATP:alpha-D-glucose 6-phosphotransferase, EC 2.7.1.1, 2.7.1.2
   H(+) + alpha-D-glucose 6-phosphate(2-) + ADP <-> ATP + alpha-D-glucose  (intracellular)
   Genes: OCA5_c26230

4. alpha-D-Glucose 6-phosphate phosphohydrolase, EC 3.1.3.9
   H2O + alpha-D-glucose 6-phosphate(2-) <-> phosphate + alpha-D-glucose  (intracellular)
   Genes: OCA5_c26230

5. UDP-glucose 4-epimerase, EC 5.1.3.2
   UDP-D-glucose(2-) <-> UDP-alpha-D-galactose  (intracellular)
   Genes: OCA5_c26470 or MetaCyc_GJPZ_2647_MONOMER

6. UDP-D-galactopyranose furanomutase, EC 5.4.99.9
   UDP-alpha-D-galactose <-> UDP-alpha-D-galactofuranose  (intracellular)